iFF708 (Sophlechim/Modelagem-in-silico-de-plataformas-microbianas-em-escala-gen-mica): Branched chain amino acid metabolism (valine, leucine, and isoleucine)
Organism: Saccharomyces cerevisiae S288C
15 reactions and 8 genes.

- L-glutamate_C5H9NO4 + 3-methyl-2-oxobutanoate_C5H8O3 ⇌ L-valine_C5H11NO2 + 2-oxoglutarate_C5H6O5 in the cytosol. Branched-chain-amino-acid aminotransferase, cytosolic (EC 2.6.1.42), encoded by BAT2 [YJR148W].
- L-glutamate_C5H9NO4 + (2S)-2-isopropyl-3-oxosuccinate_C7H10O5 ⇌ L-leucine_C6H13NO2 + 2-oxoglutarate_C5H6O5 in the cytosol. Branched-chain-amino-acid aminotransferase, cytosolic (EC 2.6.1.42), encoded by BAT2 [YJR148W].
- L-glutamate_C5H9NO4 + 3-methyl-2-oxobutanoate_C5H8O3 ⇌ L-isoleucine_C6H13NO2 + 2-oxoglutarate_C5H6O5 in the cytosol. Branched-chain-amino-acid aminotransferase, cytosolic (EC 2.6.1.42), encoded by BAT2 [YJR148W].
- 2-oxobutanoate_C4H6O3 + pyruvate_C3H4O3 → acetohydroxybutyrate_C6H10O4 + CO2_CO2 in the mitochondrion. Acetolactate synthase catalytic subunit, mitochondrial (EC 2.2.1.6), encoded by ILV2 [YMR108W].
- acetohydroxybutyrate_C6H10O4 + NADPH_C21H30N7O17P3 → NADP(+)_C21H28N7O17P3 + (R)-2,3-dihydroxy-3-methylbutanoate_C5H10O4 in the mitochondrion. Ketol-acid reductoisomerase, mitochondrial (EC 1.1.1.86), encoded by ILV5 [YLR355C].
- (R)-2,3-dihydroxy-3-methylbutanoate_C5H10O4 → 3-methyl-2-oxobutanoate_C5H8O3 in the mitochondrion. Dihydroxy-acid dehydratase, mitochondrial (EC 4.2.1.9), encoded by ILV3 [YJR016C].
- glutamate_C5H9NO4 + 3-methyl-2-oxobutanoate_C5H8O3 ⇌ 2-oxoglutarate_C5H6O5 + L-isoleucine_C6H13NO2 in the mitochondrion. Branched-chain-amino-acid aminotransferase, mitochondrial (EC 2.6.1.42), encoded by BAT1 [YHR208W].
- glutamate_C5H9NO4 + (2S)-2-isopropyl-3-oxosuccinate_C7H10O5 ⇌ 2-oxoglutarate_C5H6O5 + L-leucine_C6H13NO2 in the mitochondrion. Branched-chain-amino-acid aminotransferase, mitochondrial (EC 2.6.1.42), encoded by BAT1 [YHR208W].
- 3-methyl-2-oxobutanoate_C5H8O3 + acetyl-CoA_C23H38N7O17P3S → coenzyme A_C21H36N7O16P3S + 2-isopropylmalate_C7H12O5 in the mitochondrion. 2-isopropylmalate synthase (EC 2.3.3.13), encoded by LEU4 [YNL104C].
- 2 pyruvate_C3H4O3 → CO2_CO2 + 2-acetolactate_C5H8O4 in the mitochondrion. Acetolactate synthase catalytic subunit, mitochondrial (EC 2.2.1.6), encoded by ILV2 [YMR108W].
- 2-acetolactate_C5H8O4 + NADPH_C21H30N7O17P3 → (R)-3-hydroxy-3-methyl-2-oxobutanoate_C5H8O4 + NADP(+)_C21H28N7O17P3 in the mitochondrion. Ketol-acid reductoisomerase, mitochondrial (EC 1.1.1.86), encoded by ILV5 [YLR355C].
- (R)-3-hydroxy-3-methyl-2-oxobutanoate_C5H8O4 → 3-methyl-2-oxobutanoate_C5H8O3 in the mitochondrion. Dihydroxy-acid dehydratase, mitochondrial (EC 4.2.1.9), encoded by ILV3 [YJR016C].
- 3-isopropylmalate_C7H12O5 ⇌ 2-isopropylmalate_C7H12O5 in the cytosol. 3-isopropylmalate dehydratase (EC 4.2.1.33), encoded by LEU1 [YGL009C].
- 2-isopropylmalate_C7H12O5 + NAD(+)_C21H27N7O14P2 → NADH_C21H29N7O14P2 + (2S)-2-isopropyl-3-oxosuccinate_C7H10O5 + CO2_CO2 in the cytosol. 3-isopropylmalate dehydrogenase (EC 1.1.1.85), encoded by LEU2 [YCL018W].
- 2-isopropylmaleate_C7H10O4 ⇌ 2-isopropylmalate_C7H12O5 in the cytosol. 3-isopropylmalate dehydratase (EC 4.2.1.33), encoded by LEU1 [YGL009C].